Exchange and demand reactions in Sinorhizobium meliloti 1021
Subsystem of Sinorhizobium_meliloti_1021_SEED_model (Unsaif/metabolic_modelling_advancements), a genome-scale metabolic model of Sinorhizobium meliloti 1021. It holds 286 reactions.

Boundary reactions, extracellular_0, both ways: L-Valine; Ala-Leu; Thyminose; Mg; Gly-Cys; L-methionine R-oxide; Choline; fe3; Citrate; methanesulfonate; K+; Zn2+; Phosphate; Gly-Tyr; Sulfate; L-Lysine; Fumarate; Spermidine; Mn2+; Sulfoacetate; L-Proline; Glycerol-3-phosphate; L-Histidine; Cys-Gly; ala-L-glu-L; L-Methionine; XAN; gly-asp-L; hexanesulfonate; H2S2O3; Ala-His; Gly-Leu; D-Ribose; L-Aspartate; ala-L-asp-L; D-Glucose; H2O; GLCN; Maltohexaose; Taurine; Ala-Gln; L-Isoleucine; Na+; NH3; L-Arabinose; BET; L-Leucine; HYXN; Succinate; Fe(III)dicitrate; Fe2+; Phenylpropanoate; Isethionate; Cl-; BIOT; gly-glu-L; PPi; ethanesulfonate; Gly-Gln; gly-asn-L; Cd2+; Amylotriose; Ca2+; Cytosine; L-Methionine S-oxide; L-Cysteate; Hg2+; Ferrichrome; butanesulfonate; L-alanylglycine; MOPS; Thiamin; Nitrate; Gly-Met; Glycine; Uracil; Ornithine; L-Arginine; Xylose; Cu2+; Pb; Co2+; Maltose; Gly-Phe; Urea; Putrescine; ala-L-Thr-L; D-Methionine; gly-pro-L; Allantoin; L-Glutamate; Nitrite; CO2; O2; 4-Hydroxy-benzylalcohol; 5-Methylthioadenosine; L-Inositol; Molybdate; Phycite; Ribitol; L-Lyxitol; Ectoine; 5-Hydroxyectoine; L-Rhamnose; Malonate; Ciliatine; Stachydrine; N-Acetyl-D-glucosamine; D-Glucarate; Galactose; D-Alanine; TRHL; D-Mannose; Dulcose; D-Serine; Sorbitol; Glycerol; L-Fucose; Glucuronate; L-Lactate; Formate; D-Mannitol; D-glucose-6-phosphate; D-Galactono-1,4-lactone; Tween 20; D-Fructose; Acetate; Melibiose; Thymidine; L-Asparagine; D-Aspartate; Glucosaminate; 1,2-Propanediol; 2-Oxoglutarate; 2-Oxobutyrate; Methyl beta-D-galactoside; LACT; Lactulose; Sucrose; Uridine; L-Glutamine; meso-Tartrate; Glucose-1-phosphate; D-fructose-6-phosphate; Tween 80; 2-Hydroxybutyrate; b-Methyl-D-Glucoside; Deoxyadenosine; Adenosine; D-Threonine.
Boundary reactions, extracellular_0, both ways: Propionate; Mucic acid; Glycolate; Glyoxalate; CELB; Inosine; L-Serine; L-Threonine; L-Alanine; Acetoacetate; N-Acetyl-D-mannosamine; D-Malate; L-Malate; 4-Hydroxyphenylacetate; Tyramine; D-Psicose; L-Lyxose; Pyruvate; D-Galacturonate; Phenethylamine; Aminoethanol; Chondroitin 6-sulfate; Dextrin; Gelatin; Inulin; Laminarin; Pectin; N-Acetyl-D-chondrosamine; Neu5Ac; D-Allose; Amygdalin; D-Arabinose; D-Lyxitol; Ursin; D-Fucose; Gentiobiose; Lactitol dihydrate; Melezitose; Palatinose; Melitose; Salicin; L-Sorbose; Stachyose; D-Tagatose; Xylitol; GABA; 5-Aminopentanoate; Butyrate; Decanoate; Hexanoate; Citraconate; Citramalate; GLUM; SALC; 4-Hydroxybenzoate; (R)-3-Hydroxybutanoate; 4-Hydroxybutanoate; 2-Oxovalerate; Itaconate; Oxalate; 3-Oxalomalate; Quinate; sebacate; Tartrate; Acetamide; N-Acetyl-L-glutamate; L-Homoserine; L-Phenylalanine; 5-Oxoproline; D-Carnitine; Carnitine; Octopamine; Glycerone; BDOH; ACTN; trans-4-Hydroxy-L-proline; cis-4-Hydroxy-D-proline; Gynesine; Biuret; L-Cysteine; L-Tryptophan; L-Tyrosine; D-Asparagine; D-Glutamate; D-Lysine; D-Valine; Citrulline; Hydroxylamine; Methanamine; Ethylamine; Agmatine; Histamine; Formamide; D-Chondrosamine; D-Mannosamine; Adenine; Cytidine; Guanine; Guanosine; Thymine; Xanthosine; Urate; (S)-2-Aminobutanoate; Epsilcapramine; met-L-ala-L; Homocitrate; Cbl; N2; H2; Methane; Protocatechuate; Decanoate.
Boundary reactions, cytosol_0, both ways: glycogen(n-1); Biomass; D-Proline; tetradecenoate; tRNA-Glu; tRNA(Pro); tRNA(Ala); tRNA(Arg); tRNA(Asn); tRNA(Asp); tRNA(Cys); tRNA(Gln); tRNA(Gly); tRNA(His); tRNA(Ile); tRNA(Leu); tRNA(Lys); tRNA(Met); tRNA(Phe); tRNA(Ser); tRNA(Thr); tRNA(Trp); tRNA(Tyr); tRNA(Val).